One subsystem of GCA_002925905.1 (dienerlab/2026_strain_course), a genome-scale metabolic model of an organism or community that the file does not name: 3 reactions and 3 genes.

1. dTTP:alpha-D-glucose-1-phosphate thymidylyltransferase, EC 2.7.7.24
   Glucose-1-phosphate + TTP ⇌ PPi + dTDPglucose  (cytosol)
   Genes: PRDB01000002_1_604

2. dTDPglucose 4,6-hydro-lyase, EC 4.2.1.46
   dTDPglucose → H2O + dTDP-4-oxo-6-deoxy-D-glucose  (cytosol)
   Genes: PRDB01000002_1_605

3. dTDP-4-dehydro-6-deoxy-D-glucose 3,5-epimerase, EC 5.1.3.13
   dTDP-4-oxo-6-deoxy-D-glucose ⇌ dTDP-4-oxo-L-rhamnose  (cytosol)
   Genes: PRDB01000002_1_602

Subsystem: dTDP-4-O-demethyl-beta-L-noviose biosynthesis